Reactions with no subsystem in Gardnerella vaginalis
Subsystem of 2702.147 (emmamglass/Gardnerella_Pangenome), a genome-scale metabolic model of Gardnerella vaginalis. It holds 100 reactions and 58 genes.
Identifiers like gva:HMPREF0424_0312 are KEGG genes, often of other species, which seem to stand in for this genome's matching genes.

1. Atp R Mevalonate 5 Phosphotransferase (rxn31430_c)
   2 Mevalonic acid + 9 ATP → 9 5-phosphomevalonate + 9 ADP + 11 H+  (cytosol)
   Genes: gva:HMPREF0424_0312

2. R05617_c (rxn31476_c)
   14 Farnesylfarnesylgeraniol + 37 1-4-Dihydroxy-2-naphthoate ⇌ 47 2dmmq7 + 27 CO2 + 14 PPi + 135 H+  (cytosol)
   Genes: gva:HMPREF0424_0615

3. CTP,CTP,ATP:tRNA cytidylyl,cytidylyl,adenylyltransferase (rxn16219_c), EC 2.7.7.72
   tRNA precursor + 2 CTP + ATP ⇌ tRNA with a 3' CCA end + 3 PPi  (cytosol)
   Genes: chu:CHU_2535

4. ATP:tRNA adenylyltransferase (rxn16223_c), EC 2.7.7.72
   tRNA with a 3' CC + ATP ⇌ PPi + H+ + tRNA with a 3' CCA end  (cytosol)
   Genes: chu:CHU_2535

5. CTP:tRNA cytidylyltransferase (rxn16220_c), EC 2.7.7.72
   CTP + tRNA precursor ⇌ tRNA with a 3' cytidine + PPi  (cytosol)
   Genes: chu:CHU_2535

6. CTP:tRNA cytidylyltransferase (rxn16221_c), EC 2.7.7.72
   CTP + tRNA with a 3' cytidine ⇌ tRNA with a 3' CC + PPi + H+  (cytosol)
   Genes: chu:CHU_2535

7. ATP:adenylylsulfate 3'-phosphotransferase (rxn03372_c), EC 2.7.1.25
   Adenylylselenate + ATP ⇌ 3'-Phosphoadenylylselenate + ADP + H+  (cytosol)
   Genes: pmob:HG718_01310 or abq:ABAZ39_06030 or rpe:RPE_1761 or gak:X907_0578 or rpd:RPD_1153

8. acyl-ACP:1-acyl-sn-glycerol-3-phosphate 2-O-acyltransferase (rxn14402_c), EC 2.3.1.51
   Acyl-[acyl-carrier protein] + 1-Acyl-sn-glycerol 3-phosphate ⇌ ACP + 1,2-diacyl-sn-glycerol 3-phosphate  (cytosol)
   Genes: gva:HMPREF0424_0688 or aey:CDG81_06980

9. glycoprotein-phosphatidylinositol phosphatidohydrolase (rxn07123_c), EC 3.1.4.50
   H2O ⇌ 1,2-diacyl-sn-glycerol 3-phosphate  (cytosol)

10. glycerol-3-phosphate acyltransferase (C14:0) (rxn08547_c), EC 2.3.1.15
   Glycerol-3-phosphate + Myristoyl-ACP ⇌ 1-tetradecanoyl-sn-glycerol 3-phosphate + ACP  (cytosol)

11. 1-tetradecanoyl-sn-glycerol 3-phosphate O-acyltransferase (n-C14:0) (rxn08084_c), EC 2.3.1.51
   1-tetradecanoyl-sn-glycerol 3-phosphate + H+ + Myristoyl-ACP ⇌ 1,2-ditetradecanoyl-sn-glycerol 3-phosphate + ACP  (cytosol)

12. Butyryl [Acyl Carrier Protein] Malonyl [Acyl Carrier Protein] C Acyltransferase Decarboxylating (rxn31460_c)
   18 H+ + 15 Butyryl-ACP + 4 Malonyl-acyl-carrierprotein- ⇌ 4 CO2 + 4 3-Oxohexanoyl-[acp] + 15 ACP  (cytosol)

13. CDP-Diacylglycerol pyrophostatase (n-C14:0) (rxn08200_c), EC 3.6.1.26
   CDP-1,2-ditetradecanoylglycerol + H2O ⇌ 1,2-ditetradecanoyl-sn-glycerol 3-phosphate + CMP + H+  (cytosol)

14. diacylglycerol kinase (n-C14:0) (rxn08295_c), EC 2.7.1.107
   ATP + 1,2-Diacyl-sn-glycerol ditetradecanoyl ⇌ ADP + 1,2-ditetradecanoyl-sn-glycerol 3-phosphate  (cytosol)

15. Monocarboxylic acid amide amidohydrolase (rxn06522_c), EC 3.5.1.4
   Monocarboxylic acid amide + H2O ⇌ Carboxylic acid + NH3  (cytosol)
   Genes: vei:Veis_0353 or lagg:B0E33_10030

16. ATP:N-acetyl-D-glucosamine 1-phosphotransferase (rxn15882_c), EC 2.7.1.162
   N-Acetyl-beta-D-glucosamine + ATP ⇌ 2-acetamido-2-deoxy-1-O-phosphonato-alpha-D-glucopyranose + ADP + H+  (cytosol)
   Genes: mro:MROS_1678

17. N-Acetylmuramoyl-Ala amidohydrolase (rxn02875_c), EC 3.5.1.28
   N-Acetylmuramoyl-Ala + H2O ⇌ N-Acetyl-D-muramoate + L-Alanine  (cytosol)
   Genes: aur:HMPREF9243_1865 or cth:Cthe_0605 or lagl:BEN83_03485

18. Protein synthesis (B. subtilis) (rxn05296_c)
   0.4928 L-Glutamate + 0.7723 Glycine + 0.5051 L-Alanine + 0.6114 L-Lysine + 0.2801 L-Aspartate + 0.3653 L-Arginine + 0.4928 L-Glutamine + 0.4091 L-Serine + 0.2145 L-Methionine + 0.1028 L-Tryptophan + 0.3329 L-Phenylalanine + 0.2097 L-Tyrosine + 0.1073 L-Cysteine + 0.6555 L-Leucine + 0.1546 L-Histidine + 0.3041 L-Proline + 0.2801 L-Asparagine + 0.5807 L-Valine + 0.3526 L-Threonine + 0.5107 L-Isoleucine ⇌ Protein  (cytosol)

19. rxn05787 (rxn05787_c)
   Protein ⇌ L-Glutamyl-tRNA-Glu  (cytosol)

20. L Glutamate Trna Glu Ligase Amp Forming (rxn31475_c)
   33 ATP + 26 L-Glutamate + 12 tRNA-Glu ⇌ 22 PPi + 43 AMP + 39 H+ + 6 L-Glutamyl-tRNA-Glu  (cytosol)

21. Glutamyl-tRNA synthetase, mitochondrial (rxn13032_c)
   ATP + L-Glutamate ⇌ PPi + AMP + L-Glutamyl-tRNA-Glu  (cytosol)

22. aminopeptidase (met-ala) (rxn30247_c)
   L-met-L-ala + H2O ⇌ L-Alanine + L-Methionine  (cytosol)

23. Protein biosynthesis (protein_rxn)
   0.5 L-Alanine + 0.25 L-Arginine + 0.5 L-Asparagine + 0.5 L-Aspartate + 0.05 L-Cysteine + 0.25 L-Glutamine + 0.5 L-Glutamate + 0.5 Glycine + 0.05 L-Histidine + 0.5 L-Isoleucine + 0.5 L-Leucine + 0.5 L-Lysine + 0.25 L-Methionine + 0.5 L-Phenylalanine + 0.25 L-Proline + 0.5 L-Serine + 0.5 L-Threonine + 0.05 L-Tryptophan + 0.25 L-Tyrosine + 0.5 L-Valine + H2O + 20 ATP → Protein biosynthesis + 20 ADP + 20 Phosphate  (cytosol)

24. Biomass Reaction (biomass_GmNeg)
   0.4 Protein biosynthesis + 0.15 RNA transcription + 0.05 DNA replication + 0.05 Lipid + 0.2 Cofactor Pool + 20 H2O + 20 ATP → Biomass + 20 ADP + 20 Phosphate  (cytosol)

25. O3-Acetyl-L-serine acetate-lyase (adding hydrogen sulfide) (rxn33241_c), EC 2.5.1.47, 2.5.1.49
   H2S2O3 + O-Acetyl-L-serine + trdrd ⇌ Acetate + L-Cysteine + trdox + H+ + Sulfite  (cytosol)
   Genes: gva:HMPREF0424_0549 or pfla:Pflav_073950

26. biotin-synthase--ala-L-producing (rxn13428_c)
   Dethiobiotin + 2 S-Adenosyl-L-methionine + L-Cysteine → L-Alanine + 2 L-Methionine + BIOT + 2 Deoxyadenosine  (cytosol)

27. Cofactor Pool (cofactor_rxn)
   0.005 Mn2+ + 0.005 Na+ + 0.005 Ca2+ + 0.005 Fe2+ + 0.005 K+ + 0.005 BIOT + 0.005 PAN + 0.005 Pyridoxol + 0.005 Folate + 0.005 Nicotinamide + 0.005 ABEE + 0.005 Riboflavin + 0.005 Thiamin + 0.005 Co2+ + 0.005 Mg + 0.005 Cl- + 0.005 Acetyl-CoA + 0.0005 CoA + 0.0005 FAD + 0.005 NAD + 0.005 NADH + 0.005 NADP + 0.005 NADPH + 0.005 ATP + 0.005 ADP + 0.5 Phosphate + 0.005 PPi + 0.005 GTP + 0.005 GDP → Cofactor Pool  (cytosol)

28. R02818 (rxn15366_c)
   L-Cysteine → L-Serine  (cytosol)

29. L-serine:tRNASec ligase (AMP-forming) (rxn31730_c), EC 6.1.1.11
   tRNA(Sec) + ATP + L-Serine ⇌ L-Seryl-tRNA(Sec) + 2 ADP + PPi + AMP  (cytosol)
   Genes: gvg:HMPREF0421_20415

30. Phosphatidylserine Synthase, Yeast-Specific (rxn05281_c)
   L-Serine + 0.01 CDP-diacylglycerol ⇌ 0.01 ps_BS + CMP + H+  (cytosol)

31. biotin synthase (ala-L producing) (rxn10089_c)
   L-Cysteine + Dethiobiotin → L-Alanine + 2 H+ + BIOT  (cytosol)

32. tRNA uridine 5-carboxymethylaminomethyl modification (rxn14208_c)
   tRNA containing s2U + Glycine + 5-Formyltetrahydrofolate + AH2 ⇌ tRNA containing cnm5s2U + H2O + Tetrahydrofolate + A  (cytosol)
   Genes: drm:Dred_3324 or lri:NCTC12151_03718

33. Pled (rxn26310_c), EC 2.7.7.65
   2 GTP ⇌ cdiGMP + 2 PPi + 2 H+  (cytosol)
   Genes: scl:sce8626 or pcay:FRD00_28285 or gba:J421_2715 or mbu:Mbur_1899 or nap:C3L23_05350

34. (Deoxyribonucleotide)n:5'-phospho-(deoxyribonucleotide)m ligase (AMP-forming) (rxn15042_c), EC 6.5.1.1
   DNA 5'-phosphate + ATP ⇌ DNA + PPi + AMP  (cytosol)
   Genes: pek:FFJ24_021275

35. (Deoxyribonucleotide)n:5'-phospho-(deoxyribonucleotide)m ligase (AMP-forming, NMN-forming) (rxn15043_c), EC 6.5.1.2
   NAD + DNA 5'-phosphate ⇌ AMP + Nicotinamide ribonucleotide + DNA  (cytosol)
   Genes: rum:CK1_05510 or gva:HMPREF0424_0781

36. Os03g0599800 protein (rxn21936_c), EC 5.4.99.30
   UDP-L-arabinofuranose ⇌ UDP-L-arabinose  (cytosol)
   Genes: lacy:A4V08_23345 or gva:HMPREF0424_1179

37. tRNA-guanine:queuine tRNA-ribosyltransferase (rxn06485_c), EC 2.4.2.29
   Base Q + tRNA guanine ⇌ tRNA queuine + Guanine  (cytosol)
   Genes: gva:HMPREF0424_1343

38. Atp:L-Selenomethione S-Adenosyltransferase (rxn03264_c), EC 2.5.1.6
   H2O + ATP + Selenomethionine ⇌ Se-Adenosylselenomethionine + Phosphate + PPi + H+  (cytosol)
   Genes: gva:HMPREF0424_0913

39. Fructokinase (rxn33497_c), EC 2.7.1.1, 2.7.1.4
   ATP + D-Fructose ⇌ ADP + H+ + D-fructose-6-phosphate  (cytosol)
   Genes: gva:HMPREF0424_0462

40. 3'(2'),5'-BISPHOSPHATE-NUCLEOTIDASE-RXN (rxn32810_c), EC 3.1.3.7
   H2O + Adenosine 3-5-bisphosphate → Phosphate + AMP  (cytosol)
   Genes: gva:HMPREF0424_0442 or dal:Dalk_2742 or kst:KSMBR1_2007

41. Dolichyl-Diphosphooligosaccharide:Protein-L-Asparagine Oligopolysaccharidotransferase (rxn06620_c), EC 2.4.1.119, 2.4.99.18
   Protein asparagine + Oligosaccharide-PP-Dol ⇌ Glycoprotein with the oligosaccharide chain attached by N-glycosyl linkage to protein L-asparagine + Dolichyl diphosphate  (cytosol)
   Genes: ndv:NDEV_0103

42. 1,4-alpha-glucan branching enzyme / starch branching enzyme class II (SBE2-1) (rxn31229_c), EC 2.4.1.18
   2 Amylose ⇌ Starch  (cytosol)
   Genes: dgi:Desgi_3993 or gva:HMPREF0424_0597

43. [matodextrin has been excluded, C unbalanced]beta-amylase (BMY1) / 1,4-alpha-D-glucan maltohydrolase (rxn34305_c), EC 3.2.1.2
   H2O + Starch ⇌ Maltose  (cytosol)
   Genes: hea:HL652_19300 or gva:HMPREF0424_0609 or gva:HMPREF0424_1294

44. Alpha-Amylase, Amy3, Putative / 1,4-Alpha-D-Glucan Glucanohydrolase, Putative (rxn31228_c), EC 3.2.1.1
   Starch ⇌ Dextrin  (cytosol)
   Genes: gva:HMPREF0424_0609 or gva:HMPREF0424_1294

45. Isomaltase (rxn34303_c), EC 3.2.1.10
   Dextrin + 2 H2O ⇌ 2 ALPHA-D-GLUCOSE  (cytosol)
   Genes: gva:HMPREF0424_1332

46. R06199 (rxn15596_c), EC 3.2.1.10, 3.2.1.3
   H2O + Dextrin ⇌ ALPHA-D-GLUCOSE  (cytosol)
   Genes: gva:HMPREF0424_1332

47. ADP Glucose Pyrophosphorylase (rxn33894_c), EC 2.7.7.27
   50 ATP + 50 Glucose-1-phosphate ⇌ 50 ADP + 50 PPi + Starch  (cytosol)

48. dTDPglucose 4-epimerase (rxn32605_c), EC 5.1.3.2
   dTDPglucose ⇌ dTDP-galactose  (cytosol)
   Genes: gva:HMPREF0424_1119

49. L-lysine:[tRNA(Ile2)]-cytidine34 ligase (AMP-forming) (rxn16439_c), EC 6.3.4.19
   [tRNA(Ile2)]-cytidine34 + ATP + L-Lysine ⇌ [tRNA(Ile2)]-lysidine34 + H2O + PPi + AMP  (cytosol)
   Genes: gva:HMPREF0424_1134

50. Glucose 6-Phosphate Dehydrogenase (G6P-A) (rxn35355_c), EC 1.1.1.49
   NADP + 6-O-phosphonato-alpha-D-glucopyranose ⇌ NADPH + H+ + 6-phospho-D-glucono-1-5-lactone  (cytosol)
   Genes: gva:HMPREF0424_0185

51. Cyanoglycoside glucohydrolase (rxn32425_c), EC 3.2.1.21
   Cyanoglycoside + H2O ⇌ Cyanohydrin + D-Glucose  (cytosol)
   Genes: noa:BKM31_32915

52. B-Galactosidase (rxn29965_c), EC 3.2.1.108, 3.2.1.23
   Galactose + D-Glucose → LACT + H2O  (cytosol)
   Genes: bbf:BBB_0459 or bbp:BBPR_0482

53. biotin carboxylase (rxn34708_c), EC 6.3.4.14
   ATP + H2CO3 + Holo-[carboxylase] ⇌ Carboxybiotin-carboxyl-carrier protein + ADP + Phosphate + H+  (cytosol)
   Genes: gva:HMPREF0424_1199

54. (S)-2-Aceto-2-hydroxybutanoate pyruvate-lyase (carboxylating) (rxn31792_c), EC 2.2.1.6
   2-Oxobutyrate + 2-Hydroxyethyl-ThPP ⇌ 2-Aceto-2-hydroxybutanoate + TPP  (cytosol)
   Genes: gva:HMPREF0424_1043

55. (S)-2-Acetolactate pyruvate-lyase (carboxylating) (rxn34626_c), EC 2.2.1.6
   2-Hydroxyethyl-ThPP + Pyruvate ⇌ (2S)-2-hydroxy-2-methyl-3-oxobutanoate + TPP  (cytosol)
   Genes: gva:HMPREF0424_1043

56. 2-Acetolactate pyruvate-lyase (carboxylating) (rxn33391_c), EC 2.2.1.6
   Pyruvate + 2-Hydroxyethyl-ThPP ⇌ TPP + ALCTT  (cytosol)
   Genes: gva:HMPREF0424_1043

57. 2-Acetolactate methylmutase (rxn02187_c), EC 5.4.99.3
   ALCTT ⇌ 2-Oxo-3-hydroxyisovalerate  (cytosol)

58. para-aminobenzoate synthetase component II (rxn11258_c)
   L-Glutamine + Chorismate → ABEE + Pyruvate + L-Glutamate + H+  (cytosol)

59. Minor Teichoic Acid Synthesis (N=30) (rxn05263_c)
   30 UDP-N-acetyl-D-galactosamine + 30 H2O + 30 UDP-glucose ⇌ tcam + 30 UDP + 60 H+ + 30 UMP  (cytosol)

60. TECA4S (rxn10197_c)
   H2O + 30 UDP-glucose + 30 UDP-N-acetyl-D-galactosamine ⇌ 30 UDP + 30 H+ + 30 UMP + tcam  (cytosol)

61. Urea Amidohydrolase (rxn31388_c)
   2 H2O + 2 Urea → 2 CO2 + 3 NH3  (cytosol)

62. acyl-CoA:malonyl-CoA C-acyltransferase (decarboxylating, oxoacyl- (rxn05017_c), EC 2.3.1.161
   Dihydromonacolin L → 11 NADPH + S-Adenosyl-L-methionine + Acetyl-CoA + 10 H+ + 8 Malonyl-CoA  (cytosol)

63. precorrin-6Y C5,15-methyltransferase (decarboxylating) (rxn04051_c), EC 2.1.1.132
   2 S-Adenosyl-L-methionine + Cobalt-precorrin 6B ⇌ Cobalt-precorrin 8 + 2 S-Adenosyl-homocysteine + CO2 + H+  (cytosol)
   Genes: lmh:LMHCC_1455

64. S-adenosyl-L-methionine:rRNA (guanine-N2-)-methyltransferase (rxn07214_c), EC 2.1.1.171, 2.1.1.172, 2.1.1.173
   rRNA + S-Adenosyl-L-methionine ⇌ rRNA containing N2-methylguanine + S-Adenosyl-homocysteine  (cytosol)
   Genes: gva:HMPREF0424_0582 or lxy:O159_26620 or dsf:UWK_00711 or gva:HMPREF0424_0321

65. S-Adenosyl-L-methionine:tRNA (guanine-N1-)-methyltransferase (rxn11548_c)
   S-Adenosyl-L-methionine + tRNA guanine ⇌ tRNA containing N1-methylguanine + S-Adenosyl-homocysteine + H+  (cytosol)
   Genes: gva:HMPREF0424_0323

66. Glycine/Sarcosine/Dimethylglycine N-Methyltransferase (rxn23650_c), EC 2.1.1.162
   3 S-Adenosyl-L-methionine + Glycine ⇌ BET + 3 S-Adenosyl-homocysteine + 3 H+  (cytosol)

67. Fatty acid oxidation (double bond on even num. carbon), peroxisomal (rxn09468_c)
   8 H2O + 8 NAD + NADPH + 8 O2 + 8 CoA + Octadecenoyl-CoA ⇌ 8 NADH + NADP + 9 Acetyl-CoA + 8 H2O2 + 8 H+  (cytosol)

68. Fatty acid oxidation (octadecanoate) (rxn10106_c)
   8 NADH + PPi + AMP + 9 Acetyl-CoA + 9 H+ + 8 FADH2 → 8 H2O + ATP + 8 NAD + 9 CoA + 8 FAD + ocdca  (cytosol)

69. Phospholipase A2 (phosphatidate, n-C18:0) (periplasm) (rxn09149_c), EC 3.1.1.4
   1,2-dioctadecanoyl-sn-glycerol 3-phosphate + H2O ⇌ ocdca + 2 H+ + 1-octadecanoyl-sn-glycerol 3-phosphate  (cytosol)

70. stearoyl-1-acylglycerol-3-phosphate O-acyltransferase (rxn10213_c), EC 2.3.1.51
   strcoa + H+ + 1-octadecanoyl-sn-glycerol 3-phosphate ⇌ CoA + 1,2-dioctadecanoyl-sn-glycerol 3-phosphate  (cytosol)

71. cardiolipin hydrolase (periplasm, n-C18:0) (rxn08224_c)
   cardiolipin tetraoctadecanoyl + H2O ⇌ Phosphatidylglycerol dioctadecanoyl + 1,2-dioctadecanoyl-sn-glycerol 3-phosphate  (cytosol)

72. Lipid composition (lipid_rxn)
   0.005 Phosphatidylglycerophosphate ditetradecanoyl + 0.005 Phosphatidylglycerophosphate dihexadecanoyl + 0.005 Phosphatidylglycerol dioctadecanoyl + 0.005 Diglucosyl-1,2 dipalmitoylglycerol + 0.005 Diglucosyl-1,2 dimyristoylglycerol + 0.005 Monoglucosyl-1,2 dipalmitoylglycerol + 0.005 Monoglucosyl-1,2 dimyristoylglycerol → Lipid  (cytosol)

73. cardiolipin synthase (periplasmic, n-C18:0) (rxn08231_c)
   2 Phosphatidylglycerol dioctadecanoyl ⇌ Glycerol + cardiolipin tetraoctadecanoyl  (cytosol)

74. Lysdh (rxn20059_c), EC 1.4.1.18
   NAD + L-Lysine → delta1-Piperideine-6-L-carboxylate + NADH + NH3 + 2 H+  (cytosol)

75. dihydrodipicolinate reductase (rxn11223_c)
   NADP + delta1-Piperideine-6-L-carboxylate → NADPH + H+ + Dihydrodipicolinate  (cytosol)

76. DIHYDRODIPICSYN-RXN (rxn30653_c)
   Dihydrodipicolinate → Pyruvate + L-Aspartate4-semialdehyde  (cytosol)

77. rxn07060 (rxn07060_c), EC 3.2.1.110
   H2O → L-Serine  (cytosol)

78. myristoyl-UDP-glucosyltransferase (monoglucosyl) (rxn10281_c)
   1,2-Diacyl-sn-glycerol ditetradecanoyl + UDP-glucose ⇌ UDP + Monoglucosyl-1,2 dimyristoylglycerol  (cytosol)

79. myristoyl-UDP-glucosyltransferase (diglucosyl) (rxn10272_c)
   Monoglucosyl-1,2 dimyristoylglycerol + UDP-glucose ⇌ Diglucosyl-1,2 dimyristoylglycerol + UDP  (cytosol)

80. Glycerophosphodiester phosphodiesterase GDE1 (rxn30131_c)
   H2O → Choline + Glycerol-3-phosphate  (cytosol)

81. Phosphatidylglycerol synthase (n-C14:0) (rxn09109_c), EC 2.7.8.5
   Glycerol-3-phosphate + CDP-1,2-ditetradecanoylglycerol ⇌ CMP + Phosphatidylglycerophosphate ditetradecanoyl  (cytosol)

82. Phosphatidylglycerol synthase (n-C16:0) (rxn09111_c), EC 2.7.8.5
   Glycerol-3-phosphate + CDP-1,2-dihexadecanoylglycerol ⇌ CMP + Phosphatidylglycerophosphate dihexadecanoyl  (cytosol)

83. choline oxidase (rxn11744_c), EC 1.1.3.17
   H2O + 2 O2 + Choline → 2 H2O2 + H+ + BET  (cytosol)

84. UDP-glucosyltransferase (monoglucosyl) (rxn12667_c)
   UDP-glucose + 1,2-Diacyl-sn-glycerol ⇌ UDP + H+ + m12dg_BS  (cytosol)

85. UDP-glucosyltransferase (diglucosyl) (rxn12668_c)
   m12dg_BS + UDP-glucose ⇌ UDP + H+ + d12dg_BS  (cytosol)

86. UDP-glucosyltransferase (triglucosyl) (rxn12669_c)
   d12dg_BS + UDP-glucose ⇌ t12dg_BS + UDP + H+  (cytosol)

87. UGT2_BS (rxn05284_c)
   3 UDP-glucose + 0.01 1,2-Diacyl-sn-glycerol ⇌ 0.01 t12dg_BS + 3 UDP + 3 H+  (cytosol)

88. CDP diacylglycerol inositon 3-phosphatidyltransferase (rxn10737_c)
   CDP-1,2-dihexadecanoylglycerol + L-Inositol ⇌ CMP + H+ + 1-Phosphatidyl-myo-inositol  (cytosol)

89. phospholipase C (rxn10633_c)
   H2O + 1-Phosphatidyl-myo-inositol ⇌ 1,2-Diacyl-sn-glycerol dihexadecanoyl + H+ + Inositol 1-phosphate  (cytosol)

90. palmitoyl-UDP-glucosyltransferase (monoglucosyl) (rxn10280_c)
   UDP-glucose + 1,2-Diacyl-sn-glycerol dihexadecanoyl ⇌ UDP + Monoglucosyl-1,2 dipalmitoylglycerol  (cytosol)

91. palmitoyl-UDP-glucosyltransferase (diglucosyl) (rxn10271_c)
   Monoglucosyl-1,2 dipalmitoylglycerol + UDP-glucose ⇌ Diglucosyl-1,2 dipalmitoylglycerol + UDP  (cytosol)

92. RNA transcription (rna_rxn)
   0.5 CTP + 0.5 UTP + 2 ATP + 0.5 GTP + H2O → RNA transcription + 2 ADP + 2 Phosphate + PPi  (cytosol)

93. stearoyl-CoA desaturase (n-C18:0CoA -> n-C18:1CoA) (rxn09458_c)
   NADPH + O2 + 2 H+ + strcoa ⇌ Octadecenoyl-CoA + 2 H2O + NADP  (cytosol)

94. Dihydroxy-acid dehydratase, mitochondrial (rxn13007_c)
   3-Methyl-2-oxobutanoate → 2-Oxo-3-hydroxyisovalerate  (cytosol)

95. rxn06477 (rxn06477_c)
   Cycloartenol ⇌ Zymosterol  (cytosol)

96. rxn03190 (rxn03190_c), EC 1.1.1.170, 1.1.1.270, 1.14.13.72
   Zymosterol + 2 CO2 → 6 NADPH + 6 O2 + 6 H+  (cytosol)

97. DNA replication (dna_rxn)
   dATP + 0.5 dCTP + TTP + 0.5 dGTP + 4 ATP + H2O → DNA replication + 4 ADP + 4 Phosphate + PPi  (cytosol)

98. Pyridoxal 5'-Phosphate Synthase (Glutamine Hydrolyzing) (rxn23024_c), EC 4.3.3.6
   NH3 + ribose-5-phosphate + Glyceraldehyde3-phosphate → 4 H2O + Phosphate + Pyridoxal phosphate + H+  (cytosol)

99. rxn41785_c, EC 1.17.1.11
   2 Oxidized-ferredoxins + NAD + 2 Formate ⇌ 2 Reduced-ferredoxins + NADH + 2 CO2 + H+  (cytosol)

100. rxn41598_c, EC 1.18.6.2
   40 H2O + 40 ATP + N2 + 12 Reduced-ferredoxins ⇌ 40 ADP + 40 Phosphate + 2 NH3 + 26 H+ + 3 H2 + 12 Oxidized-ferredoxins  (cytosol)